Lysine biosynthesis in Ruthenibacterium lactatiformans 585 1
Subsystem of EMBL GEMs Ruthenibacterium lactatiformans 585 1, a genome-scale metabolic model of Ruthenibacterium lactatiformans 585 1. It holds 3 reactions and 2 genes.
The model file names no subsystems; reactions are grouped by the subsystem or pathway that their identifiers have in BiGG, VMH, KEGG or MetaCyc, so a group may be only a fragment of its pathway.

1. L-2,3,4,5-tetrahydrodipicolinate N2-acetyltransferase, EC 2.3.1.89
   Acetyl-CoA + H2O + 2,3,4,5-Tetrahydrodipicolinate → CoA + N-Acetyl-L-2-amino-6-oxopimelate  (cytosol)
   Genes: TQ39_RS01965

2. E N-acetyl-L,L-diaminopimelate aminotransferase, EC 2.6.1.-
   L-Glutamate + N-Acetyl-L-2-amino-6-oxopimelate ⇌ 2-Oxoglutarate + N6-Acetyl-LL-2,6-diaminoheptanedioate  (cytosol)
   Genes: TQ39_RS06835

3. N-acetyl-L,L-diaminopimelate deacetylase, EC 3.5.1.47
   H2O + N6-Acetyl-LL-2,6-diaminoheptanedioate ⇌ LL-2,6-Diaminoheptanedioate + Acetate  (cytosol)